Staphylococcus_aureus (RamanLab/Metabolic-Modelling-of-the-ISS-Microbiome): Terpenoid backbone biosynthesis
Organism: Staphylococcus aureus
10 reactions and 8 genes.
The model file names no subsystems; reactions are grouped by the subsystem or pathway that their identifiers have in BiGG, VMH, KEGG or MetaCyc, so a group may be only a fragment of its pathway.

reaction | equation | compartment | EC | gene rule | PMID
rxn01501_c0: (R)-Mevalonate:NADP+ oxidoreductase (CoA acylating) | 2 H+ + 2 NADPH + HMG-CoA -> 2 NADP + Mevalonic acid + CoA | cytosol | 1.1.1.34 | - | -
rxn01607_c0: ATP:(R)-mevalonate 5-phosphotransferase | ATP + Mevalonic acid <-> ADP + H+ + 5-phosphomevalonate | cytosol | 2.7.1.36 | SAOUHSC_00577 | -
rxn02322_c0: ATP:(R)-5-phosphomevalonate phosphotransferase | ATP + H+ + 5-phosphomevalonate <-> ADP + 5-diphosphomevalonate | cytosol | 2.7.4.2 | SAOUHSC_00579 | -
rxn00829_c0: ATP:(R)-5-diphosphomevalonate carboxy-lyase (adding ATP; isopentenyl-diphosphate-forming) | ATP + 5-diphosphomevalonate -> ADP + Phosphate + CO2 + Isopentenyldiphosphate | cytosol | 4.1.1.33 | SAOUHSC_00578 | -
rxn01486_c0: trans,trans-Farnesyl-diphosphate:isopentenyl-diphosphate farnesyltranstransferase | Isopentenyldiphosphate + Farnesyldiphosphate -> PPi + H+ + Geranylgeranyl diphosphate | cytosol | 2.5.1.29 | SAOUHSC_01486 or SAOUHSC_01488 | -
rxn00830_c0: Isopentenyl-diphosphate delta3-delta2-isomerase | Isopentenyldiphosphate <-> DMAPP | cytosol | 5.3.3.2 | SAOUHSC_02623 | -
rxn01213_c0: Dimethylallyl-diphosphate:isopentenyl-diphosphate | Isopentenyldiphosphate + DMAPP -> PPi + H+ + Geranyldiphosphate | cytosol | 2.5.1.1 | SAOUHSC_01618 | -
rxn01466_c0: Geranyl-diphosphate:isopentenyl-diphosphate geranyltrans-transferase | Isopentenyldiphosphate + Geranyldiphosphate -> PPi + H+ + Farnesyldiphosphate | cytosol | 2.5.1.10 | SAOUHSC_01618 | -
rxn09345_c0: Undecaprenyl diphosphate synthase | 8 Isopentenyldiphosphate + Farnesyldiphosphate <-> 8 PPi + 8 H+ + Bactoprenyl diphosphate | cytosol | 2.5.1.31 | SAOUHSC_01237 | -
rxn03892_c0: PPTT | Isopentenyldiphosphate + pendp -> PPi + H+ + all-trans-Hexaprenyl diphosphate | cytosol | 2.5.1.-, 2.5.1.33 | SAOUHSC_01486 or SAOUHSC_01488 | -

Genes: SAOUHSC_01486, SAOUHSC_01488, SAOUHSC_02623, SAOUHSC_00578, SAOUHSC_00577, SAOUHSC_01618, SAOUHSC_00579, SAOUHSC_01237